Styrene degradation in Leptospira interrogans serogroup Icterohaemorrhagiae serovar Lai (strain IPAV)
Subsystem of Path2Models BMID000000142747, a genome-scale metabolic model of Leptospira interrogans serogroup Icterohaemorrhagiae serovar Lai (strain IPAV). It holds 2 reactions and 1 gene.
The model assigns no subsystems; reactions are grouped by the KEGG pathway of their KEGG reaction, so a group may be only a fragment of its pathway. Arrows are two-way because the pipeline did not curate directions.

1. 2-phenylacetamide amidohydrolase, EC 3.5.1.4
   H(+) + H2O + 2-phenylacetamide <-> H(+) + NH4(+) + phenylacetate  (intracellular)
   Genes: LIF_A1072

2. R05551, EC 3.5.1.4, 3.5.1.49
   H2O + acrylamide <-> acrylate + NH4(+)  (intracellular)
   Genes: LIF_A1072